One subsystem of SRR9275128.asm1 (Gibbons-Lab/2021_microbiome_course_data), a genome-scale metabolic model of an organism or community that the file does not name: 4 reactions and 2 genes.
The model file names no subsystems; reactions are grouped by the subsystem or pathway that their identifiers have in BiGG, VMH, KEGG or MetaCyc, so a group may be only a fragment of its pathway.

reaction | equation | compartment | EC | gene rule | PMID
GDP mannose 6 dehydrogenase | GDP-D-mannose + H2O + 2 NAD+ → GDP D mannuronate + 3 H+ + 2 NADH | cytosol | - | k141_17_87 | -
Prealginate biosynthesis from KT2440 | 5 GDP D mannuronate [cytosol] + H2O [cytosol] → 5 GDP [cytosol] + 5 H+ [periplasm] + Prealginate KT2440 beta 1 4 linked copolymers of beta D mannuronic acid 5 units [periplasm] | several | - | - | -
O Acetylation of Alginate  5 units   acetyl coa dependent | 5 Acetyl-CoA [cytosol] + Prealginate KT2440 beta 1 4 linked copolymers of beta D mannuronic acid 5 units [periplasm] → Alginate 5 units of D mannuronate completelly acetylated [periplasm] + 5 CoA [cytosol] | several | - | k141_71_89 | -
Alginate secretion  AlgE dependent | Alginate 5 units of D mannuronate completelly acetylated [periplasm] → Alginate 5 units of D mannuronate completelly acetylated [extracellular space] | several | - | - | -

Genes: k141_71_89, k141_17_87

Subsystem: Alginate biosynthesis